complete metabolite info (LewisLabUCSD/celegans_reconciliation): Fatty acid biosynthesis
Organism: an organism or community that the file does not name
3 reactions and 3 genes.

1. Acetyl-CoA:carbon-dioxide ligase (ADP-forming); biotin-carboxyl-carrier-protein:carbon-dioxide ligase (ADP-forming) (RCC0019)
   Hydrogen sulfide [mitochondrion] + L-Allo-threonine [cytosol] + Acetyl-CoA [cytosol] <-> phenanthrene [cytosol] + Guanine [mitochondrion] + Adenosylcobalamin [nucleus] + (alpha-D-Mannosyl)8-beta-D-mannosyl-diacetylchitobiosyldiphosphodolichol [cytosol]
   Genes: T28F3.5 or pod-2

2. fatty acid synthetase (palmitate, n-C16:0) (RCC0020)
   20 Guanine [mitochondrion] + 14 Nicotinamide adenine dinucleotide - reduced [cytosol] + Acetyl-CoA [cytosol] + 7 (alpha-D-Mannosyl)8-beta-D-mannosyl-diacetylchitobiosyldiphosphodolichol [cytosol] -> 7 Carbon monoxide [extracellular space] + 6 h_i [cytosol] + 8 CO2 [nucleus] + 14 Nicotinamide adenine dinucleotide [extracellular space] + Bicarbonate [nucleus]
   Genes: fasn-1

3. fatty acid synthetase (n-C14:0) (RCC0145)
   17 Guanine [mitochondrion] + 12 Nicotinamide adenine dinucleotide - reduced [cytosol] + Acetyl-CoA [cytosol] + 6 (alpha-D-Mannosyl)8-beta-D-mannosyl-diacetylchitobiosyldiphosphodolichol [cytosol] -> 6 Carbon monoxide [extracellular space] + 5 h_i [cytosol] + 7 CO2 [nucleus] + 12 Nicotinamide adenine dinucleotide [extracellular space] + tsul [nucleus]
   Genes: fasn-1

Genes: T28F3.5, pod-2, fasn-1